Microbial metabolism in diverse environments - Wolbachia endosymbiont of Wiebesia pumilae
KEGG pathway wew01120
Organism: Wolbachia endosymbiont of Wiebesia pumilae (Prokaryotes > Bacteria > Alphaproteobacteria > Wolbachia)
Projected from a reference pathway through KEGG orthologs, so not all of it need apply to this organism.
Only part of this genome's gene assignments is listed here.
Class: Pathway map

CAM (Crassulacean acid metabolism), light (module M00169, complete in this genome):
(1) (S)-Malate <=> Pyruvate + CO2. (S)-Malate + NADP+ <=> Pyruvate + CO2 + NADPH + H+ (R00216, EC 1.1.1.40). Catalysed by malate dehydrogenase (oxaloacetate-decarboxylating)(NADP+): HUB92_00205.
(2) Pyruvate <=> Phosphoenolpyruvate. ATP + Pyruvate + Orthophosphate <=> AMP + Phosphoenolpyruvate + Diphosphate (R00206, EC 2.7.9.1). Catalysed by pyruvate, orthophosphate dikinase: HUB92_01895.

Reductive pentose phosphate cycle (Calvin cycle) (module M00165, partly present):
(1) CO2 + D-Ribulose 1,5-bisphosphate <=> 3-Phospho-D-glycerate. Reaction R00024.
(2) 3-Phospho-D-glycerate <=> 3-Phospho-D-glyceroyl phosphate. ATP + 3-Phospho-D-glycerate <=> ADP + 3-Phospho-D-glyceroyl phosphate (R01512, EC 2.7.2.3). Catalysed by phosphoglycerate kinase: HUB92_03590.
(3) 3-Phospho-D-glyceroyl phosphate <=> D-Glyceraldehyde 3-phosphate. D-Glyceraldehyde 3-phosphate + Orthophosphate + NAD+ <=> 3-Phospho-D-glyceroyl phosphate + NADH + H+ (R01061, EC 1.2.1.12). Catalysed by glyceraldehyde 3-phosphate dehydrogenase (phosphorylating): HUB92_00920.
(4) D-Glyceraldehyde 3-phosphate <=> Glycerone phosphate (R01015, EC 5.3.1.1). Catalysed by triosephosphate isomerase (TIM): HUB92_06070.
(5) D-Glyceraldehyde 3-phosphate + Glycerone phosphate <=> D-Fructose 1,6-bisphosphate. D-Fructose 1,6-bisphosphate <=> Glycerone phosphate + D-Glyceraldehyde 3-phosphate (R01068, EC 4.1.2.13). Catalysed by fructose-bisphosphate aldolase, class I: HUB92_03230.
(6) D-Fructose 1,6-bisphosphate <=> D-Fructose 6-phosphate. D-Fructose 1,6-bisphosphate + H2O <=> D-Fructose 6-phosphate + Orthophosphate (R00762, EC 3.1.3.11). Catalysed by fructose-1,6-bisphosphatase II: glpX (HUB92_01885).
(7) D-Fructose 6-phosphate + D-Glyceraldehyde 3-phosphate <=> D-Erythrose 4-phosphate + D-Xylulose 5-phosphate (R01067, EC 2.2.1.1). Catalysed by transketolase: tkt (HUB92_00615).
(8) D-Erythrose 4-phosphate + Glycerone phosphate <=> Sedoheptulose 1,7-bisphosphate. Sedoheptulose 1,7-bisphosphate <=> Glycerone phosphate + D-Erythrose 4-phosphate (R01829, EC 4.1.2.13). Catalysed by fructose-bisphosphate aldolase, class I: HUB92_03230.
(9) From the product of step 7: D-Erythrose 4-phosphate + D-Fructose 6-phosphate <=> Sedoheptulose 7-phosphate + D-Glyceraldehyde 3-phosphate. Sedoheptulose 7-phosphate + D-Glyceraldehyde 3-phosphate <=> D-Erythrose 4-phosphate + D-Fructose 6-phosphate (R08575, EC 2.2.1.2). Catalysed by transaldolase: fsa (HUB92_06525).
(10) From the product of step 8: Sedoheptulose 1,7-bisphosphate <=> Sedoheptulose 7-phosphate. Reaction R01845.
(11) Sedoheptulose 7-phosphate + D-Glyceraldehyde 3-phosphate <=> D-Ribose 5-phosphate + D-Xylulose 5-phosphate (R01641, EC 2.2.1.1). Catalysed by transketolase: tkt.
(12) D-Ribose 5-phosphate <=> D-Ribulose 5-phosphate. Reaction R01056.
(13) From the product of step 11: D-Xylulose 5-phosphate <=> D-Ribulose 5-phosphate. D-Ribulose 5-phosphate <=> D-Xylulose 5-phosphate (R01529, EC 5.1.3.1). Catalysed by ribulose-phosphate 3-epimerase: HUB92_01990.
(14) D-Ribulose 5-phosphate <=> D-Ribulose 1,5-bisphosphate. Reaction R01523.

Reductive citrate cycle (Arnon-Buchanan cycle) (module M00173, partly present):
(1) Acetyl-CoA <=> Pyruvate. Reaction R01196 or R10866.
(2) Pyruvate <=> Phosphoenolpyruvate. Reaction R00206 (HUB92_01895), as in step 2 of module M00169.
(3) Phosphoenolpyruvate <=> Oxaloacetate. Reaction R00345.
(4) Oxaloacetate <=> (S)-Malate. (S)-Malate + NAD+ <=> Oxaloacetate + NADH + H+ (R00342, EC 1.1.1.37). Catalysed by malate dehydrogenase: mdh (HUB92_04540).
(5) (S)-Malate <=> Fumarate. (S)-Malate <=> Fumarate + H2O (R01082, EC 4.2.1.2). Catalysed by fumarate hydratase, class II: fumC (HUB92_00185).
(6) Fumarate <=> Succinate. Quinone + Succinate <=> Hydroquinone + Fumarate (R02164, EC 1.3.5.1). Catalysed by succinate dehydrogenase flavoprotein subunit: HUB92_00820; succinate dehydrogenase iron-sulfur subunit: HUB92_05795; succinate dehydrogenase cytochrome b subunit: sdhC (HUB92_03310); succinate dehydrogenase membrane anchor subunit: sdhD (HUB92_03305).
(7) Succinate <=> Succinyl-CoA. ATP + Succinate + CoA <=> ADP + Orthophosphate + Succinyl-CoA (R00405, EC 6.2.1.5). Catalysed by succinyl-CoA synthetase alpha subunit: sucD (HUB92_03380); succinyl-CoA synthetase beta subunit: sucC (HUB92_03375).
(8) Succinyl-CoA <=> 2-Oxoglutarate. Reaction R01197.
(9) 2-Oxoglutarate <=> Isocitrate. Isocitrate + NADP+ <=> 2-Oxoglutarate + CO2 + NADPH + H+ (R00267, EC 1.1.1.42). Catalysed by isocitrate dehydrogenase: icd (HUB92_05470).
(10) Isocitrate <=> cis-Aconitate. Isocitrate <=> cis-Aconitate + H2O (R01900, EC 4.2.1.3). Catalysed by aconitate hydratase A / 2-methylisocitrate dehydratase: acnA (HUB92_05995).
(11) cis-Aconitate <=> Citrate. Citrate <=> cis-Aconitate + H2O (R01325, EC 4.2.1.3). Catalysed by aconitate hydratase A / 2-methylisocitrate dehydratase: acnA.
(12) Citrate <=> (3S)-Citryl-CoA. Reaction R01322.
(13) (3S)-Citryl-CoA <=> Oxaloacetate + Acetyl-CoA. Reaction R00354.

Further reactions:
* Propanoyl-CoA <=> (S)-Methylmalonyl-CoA. ATP + Propanoyl-CoA + HCO3- <=> ADP + Orthophosphate + (S)-Methylmalonyl-CoA (R01859, EC 6.4.1.3). Catalysed by propionyl-CoA carboxylase alpha subunit: HUB92_00805; propionyl-CoA carboxylase beta subunit: HUB92_04690.
* Oxaloacetate + Acetyl-CoA <=> Citrate. Citrate + CoA <=> Acetyl-CoA + H2O + Oxaloacetate (R00351, EC 2.3.3.1). Catalysed by citrate synthase: HUB92_04670.
* Isocitrate <=> Oxalosuccinate. Isocitrate + NADP+ <=> Oxalosuccinate + NADPH + H+ (R01899, EC 1.1.1.42). Catalysed by isocitrate dehydrogenase: icd.
* Oxalosuccinate <=> 2-Oxoglutarate. Oxalosuccinate <=> 2-Oxoglutarate + CO2 (R00268, EC 1.1.1.42). Catalysed by isocitrate dehydrogenase: icd.
* Glycine <=> L-Serine. 5,10-Methylenetetrahydrofolate + Glycine + H2O <=> Tetrahydrofolate + L-Serine (R00945, EC 2.1.2.1). Catalysed by glycine hydroxymethyltransferase: HUB92_04100.
* 2-Phospho-D-glycerate <=> Phosphoenolpyruvate. 2-Phospho-D-glycerate <=> Phosphoenolpyruvate + H2O (R00658, EC 4.2.1.11). Catalysed by enolase 1/2/3: eno (HUB92_00170).
* 10-Formyltetrahydrofolate <=> 5,10-Methenyltetrahydrofolate. 5,10-Methenyltetrahydrofolate + H2O <=> 10-Formyltetrahydrofolate + H+ (R01655, EC 3.5.4.9). Catalysed by methylenetetrahydrofolate dehydrogenase (NADP+) / methenyltetrahydrofolate cyclohydrolase: folD (HUB92_06500).
* 5,10-Methenyltetrahydrofolate <=> 5,10-Methylenetetrahydrofolate. 5,10-Methylenetetrahydrofolate + NADP+ <=> 5,10-Methenyltetrahydrofolate + NADPH (R01220, EC 1.5.1.5). Catalysed by methylenetetrahydrofolate dehydrogenase (NADP+) / methenyltetrahydrofolate cyclohydrolase: folD.
* (2R)-3-Sulfolactate <=> 3-Sulfopyruvate. (2R)-3-Sulfolactate + NAD+ <=> 3-Sulfopyruvate + NADH + H+ (R07136, EC 1.1.1.37). Catalysed by malate dehydrogenase: mdh.
* L-Aspartate <=> 4-Phospho-L-aspartate. ATP + L-Aspartate <=> ADP + 4-Phospho-L-aspartate (R00480, EC 2.7.2.4). Catalysed by aspartate kinase: HUB92_04850.
* 4-Phospho-L-aspartate <=> L-Aspartate 4-semialdehyde. L-Aspartate 4-semialdehyde + Orthophosphate + NADP+ <=> 4-Phospho-L-aspartate + NADPH + H+ (R02291, EC 1.2.1.11). Catalysed by aspartate-semialdehyde dehydrogenase: HUB92_04885.
* (Z)-But-2-ene-1,2,3-tricarboxylate <=> (2S,3R)-3-Hydroxybutane-1,2,3-tricarboxylate. (2S,3R)-3-Hydroxybutane-1,2,3-tricarboxylate <=> (Z)-But-2-ene-1,2,3-tricarboxylate + H2O (R04425, EC 4.2.1.99). Catalysed by aconitate hydratase A / 2-methylisocitrate dehydratase: acnA.
* Pyruvate <=> Acetyl-CoA. Pyruvate + CoA + NAD+ <=> Acetyl-CoA + CO2 + NADH + H+ (R00209, EC 1.2.1.104). Catalysed by pyruvate dehydrogenase E1 component subunit alpha: pdhA (HUB92_00730); pyruvate dehydrogenase E1 component subunit beta: HUB92_01070; dihydrolipoyl dehydrogenase: lpdA (HUB92_01110), lpdA (HUB92_05680); pyruvate dehydrogenase E2 component (dihydrolipoyllysine-residue acetyltransferase): HUB92_03545.
* L-Glutamate <=> 2-Oxoglutarate. L-Glutamate + NAD+ + H2O <=> 2-Oxoglutarate + Ammonia + NADH + H+ (R00243, EC 1.4.1.2). Catalysed by glutamate dehydrogenase: HUB92_06315.
* 2-Oxoglutarate <=> Succinyl-CoA. 2-Oxoglutarate + CoA + NAD+ <=> Succinyl-CoA + CO2 + NADH + H+ (R08549, EC 1.2.1.105). Catalysed by 2-oxoglutarate dehydrogenase E1 component: HUB92_02870; dihydrolipoyl dehydrogenase: lpdA; 2-oxoglutarate dehydrogenase E2 component (dihydrolipoamide succinyltransferase): odhB (HUB92_06555).
* L-Glutamate <=> L-Glutamyl-tRNA(Glu). tRNA(Glu) + L-Glutamate + ATP <=> L-Glutamyl-tRNA(Glu) + Diphosphate + AMP (R05578, EC 6.1.1.17). Catalysed by glutamyl-tRNA synthetase: HUB92_00815, HUB92_05545.
* 5-Aminolevulinate <=> Porphobilinogen. 2 5-Aminolevulinate <=> Porphobilinogen + 2 H2O (R00036, EC 4.2.1.24). Catalysed by porphobilinogen synthase: hemB (HUB92_02605).
* Porphobilinogen <=> Hydroxymethylbilane. 4 Porphobilinogen + H2O <=> Hydroxymethylbilane + 4 Ammonia (R00084, EC 2.5.1.61). Catalysed by hydroxymethylbilane synthase: hemC (HUB92_06560).
* Hydroxymethylbilane <=> Uroporphyrinogen III. Hydroxymethylbilane <=> Uroporphyrinogen III + H2O (R03165, EC 4.2.1.75). Catalysed by uroporphyrinogen-III synthase: HUB92_03900.
* D-Ribose 5-phosphate <=> 5-Phospho-alpha-D-ribose 1-diphosphate. ATP + D-Ribose 5-phosphate <=> AMP + 5-Phospho-alpha-D-ribose 1-diphosphate (R01049, EC 2.7.6.1). Catalysed by ribose-phosphate pyrophosphokinase: HUB92_02250.
* L-Serine <=> 5,10-Methylenetetrahydromethanopterin. L-Serine + 5,6,7,8-Tetrahydromethanopterin <=> 5,10-Methylenetetrahydromethanopterin + Glycine + H2O (R09099, EC 2.1.2.1). Catalysed by glycine hydroxymethyltransferase: HUB92_04100.
* 2-Phospho-D-glycerate <=> 3-Phospho-D-glycerate (R01518, EC 5.4.2.12). Catalysed by 2,3-bisphosphoglycerate-independent phosphoglycerate mutase: HUB92_05100.
* 4-Hydroxybenzoate <=> Phenol. 4-Hydroxybenzoate <=> Phenol + CO2 (R01238, EC 4.1.1.61). Catalysed by flavin prenyltransferase: HUB92_06495.
* L-Aspartate 4-semialdehyde <=> (2S,4S)-4-Hydroxy-2,3,4,5-tetrahydrodipicolinate. L-Aspartate 4-semialdehyde + Pyruvate <=> (2S,4S)-4-Hydroxy-2,3,4,5-tetrahydrodipicolinate + H2O (R10147, EC 4.3.3.7). Catalysed by 4-hydroxy-tetrahydrodipicolinate synthase: HUB92_05555.
* Ammonia <=> L-Glutamine. ATP + L-Glutamate + Ammonia <=> ADP + Orthophosphate + L-Glutamine (R00253, EC 6.3.1.2). Catalysed by glutamine synthetase: HUB92_03665.
* D-Fructose 1-phosphate <=> Glycerone phosphate. D-Fructose 1-phosphate <=> Glycerone phosphate + D-Glyceraldehyde (R02568, EC 4.1.2.13). Catalysed by fructose-bisphosphate aldolase, class I: HUB92_03230.
* Pyridoxamine <=> Pyridoxal. Pyridoxamine + H2O + Oxygen <=> Pyridoxal + Ammonia + Hydrogen peroxide (R01710, EC 1.4.3.5). Catalysed by pyridoxamine 5'-phosphate oxidase: pdxH (HUB92_04710).
* Pyridoxine <=> Pyridoxal. Pyridoxine + Oxygen <=> Pyridoxal + Hydrogen peroxide (R01711, EC 1.4.3.5). Catalysed by pyridoxamine 5'-phosphate oxidase: pdxH.
* N-Succinyl-LL-2,6-diaminoheptanedioate <=> LL-2,6-Diaminoheptanedioate. N-Succinyl-LL-2,6-diaminoheptanedioate + H2O <=> Succinate + LL-2,6-Diaminoheptanedioate (R02734, EC 3.5.1.18). Catalysed by succinyl-diaminopimelate desuccinylase: dapE (HUB92_05495).
* LL-2,6-Diaminoheptanedioate <=> meso-2,6-Diaminoheptanedioate (R02735, EC 5.1.1.7). Catalysed by diaminopimelate epimerase: HUB92_03385.
* 2,3,4,5-Tetrahydrodipicolinate <=> (2S,4S)-4-Hydroxy-2,3,4,5-tetrahydrodipicolinate. 2,3,4,5-Tetrahydrodipicolinate + NAD+ + H2O <=> (2S,4S)-4-Hydroxy-2,3,4,5-tetrahydrodipicolinate + NADH + H+ (R04198, EC 1.17.1.8). Catalysed by 4-hydroxy-tetrahydrodipicolinate reductase: HUB92_00485.
* 2,3,4,5-Tetrahydrodipicolinate <=> (2S,4S)-4-Hydroxy-2,3,4,5-tetrahydrodipicolinate. 2,3,4,5-Tetrahydrodipicolinate + NADP+ + H2O <=> (2S,4S)-4-Hydroxy-2,3,4,5-tetrahydrodipicolinate + NADPH + H+ (R04199, EC 1.17.1.8). Catalysed by 4-hydroxy-tetrahydrodipicolinate reductase: HUB92_00485.
* 2,3,4,5-Tetrahydrodipicolinate <=> N-Succinyl-2-L-amino-6-oxoheptanedioate. Succinyl-CoA + 2,3,4,5-Tetrahydrodipicolinate + H2O <=> CoA + N-Succinyl-2-L-amino-6-oxoheptanedioate (R04365, EC 2.3.1.117). Catalysed by 2,3,4,5-tetrahydropyridine-2,6-dicarboxylate N-succinyltransferase: dapD (HUB92_02000).
* N-Succinyl-LL-2,6-diaminoheptanedioate <=> N-Succinyl-2-L-amino-6-oxoheptanedioate. N-Succinyl-LL-2,6-diaminoheptanedioate + 2-Oxoglutarate <=> N-Succinyl-2-L-amino-6-oxoheptanedioate + L-Glutamate (R04475, EC 2.6.1.17). Catalysed by acetylornithine/N-succinyldiaminopimelate aminotransferase: HUB92_03020, HUB92_06480.

Modules complete in this genome:
* CAM (Crassulacean acid metabolism), light (M00169)
